Metabolic pathways - Dactylosporangium vinaceum NRRL B-16297 (part 1 of 10)
KEGG pathway dvc01100
Organism: Dactylosporangium vinaceum NRRL B-16297 (Prokaryotes > Bacteria > Actinomycetota > Dactylosporangium)
The steps and any description are KEGG's general ones. This genome's genes are matched to them by orthology.
Class: Pathway map

[beta-Oxidation (module M00087, complete in this genome)]
1) Palmitoyl-CoA <=> trans-Hexadec-2-enoyl-CoA. Palmitoyl-CoA + FAD <=> trans-Hexadec-2-enoyl-CoA + FADH2 (R01279, EC 1.3.8.7, 1.3.8.8). Catalysed by acyl-CoA dehydrogenase: Dvina_02950, Dvina_09580, Dvina_12735, Dvina_12800; long-chain-acyl-CoA dehydrogenase: Dvina_08840.
2) trans-Hexadec-2-enoyl-CoA <=> (S)-3-Hydroxyhexadecanoyl-CoA. (S)-3-Hydroxyhexadecanoyl-CoA <=> trans-Hexadec-2-enoyl-CoA + H2O (R04738, EC 4.2.1.17). Catalysed by enoyl-CoA hydratase: Dvina_07720; 3-hydroxyacyl-CoA dehydrogenase / enoyl-CoA hydratase / 3-hydroxybutyryl-CoA epimerase: Dvina_18445, Dvina_27630.
3) (S)-3-Hydroxyhexadecanoyl-CoA <=> 3-Oxopalmitoyl-CoA. (S)-3-Hydroxyhexadecanoyl-CoA + NAD+ <=> 3-Oxopalmitoyl-CoA + NADH + H+ (R04737, EC 1.1.1.35). Catalysed by 3-hydroxyacyl-CoA dehydrogenase / enoyl-CoA hydratase / 3-hydroxybutyryl-CoA epimerase: Dvina_18445, Dvina_27630.
4) 3-Oxopalmitoyl-CoA <=> Tetradecanoyl-CoA + Acetyl-CoA. Tetradecanoyl-CoA + Acetyl-CoA <=> CoA + 3-Oxopalmitoyl-CoA (R03991, EC 2.3.1.16). Catalysed by acetyl-CoA acyltransferase: Dvina_09355, Dvina_12705, Dvina_12820, Dvina_21450.
5) Tetradecanoyl-CoA <=> trans-Tetradec-2-enoyl-CoA. Tetradecanoyl-CoA + FAD <=> trans-Tetradec-2-enoyl-CoA + FADH2 (R03990, EC 1.3.8.7, 1.3.8.8). Catalysed by acyl-CoA dehydrogenase: Dvina_02950, Dvina_09580, Dvina_12735, Dvina_12800; long-chain-acyl-CoA dehydrogenase: Dvina_08840.
6) trans-Tetradec-2-enoyl-CoA <=> (S)-3-Hydroxytetradecanoyl-CoA. (S)-3-Hydroxytetradecanoyl-CoA <=> trans-Tetradec-2-enoyl-CoA + H2O (R04740, EC 4.2.1.17). Catalysed by enoyl-CoA hydratase: Dvina_07720; 3-hydroxyacyl-CoA dehydrogenase / enoyl-CoA hydratase / 3-hydroxybutyryl-CoA epimerase: Dvina_18445, Dvina_27630.
7) (S)-3-Hydroxytetradecanoyl-CoA <=> 3-Oxotetradecanoyl-CoA. (S)-3-Hydroxytetradecanoyl-CoA + NAD+ <=> 3-Oxotetradecanoyl-CoA + NADH (R04739, EC 1.1.1.35). Catalysed by 3-hydroxyacyl-CoA dehydrogenase / enoyl-CoA hydratase / 3-hydroxybutyryl-CoA epimerase: Dvina_18445, Dvina_27630.
8) 3-Oxotetradecanoyl-CoA <=> Lauroyl-CoA + Acetyl-CoA. Lauroyl-CoA + Acetyl-CoA <=> CoA + 3-Oxotetradecanoyl-CoA (R03858, EC 2.3.1.16). Catalysed by acetyl-CoA acyltransferase: Dvina_09355, Dvina_12705, Dvina_12820, Dvina_21450.
9) Lauroyl-CoA <=> 2-trans-Dodecenoyl-CoA. Lauroyl-CoA + FAD <=> 2-trans-Dodecenoyl-CoA + FADH2 (R03857, EC 1.3.8.7, 1.3.8.8). Catalysed by acyl-CoA dehydrogenase: Dvina_02950, Dvina_09580, Dvina_12735, Dvina_12800; long-chain-acyl-CoA dehydrogenase: Dvina_08840.
10) 2-trans-Dodecenoyl-CoA <=> (S)-3-Hydroxydodecanoyl-CoA. (S)-3-Hydroxydodecanoyl-CoA <=> 2-trans-Dodecenoyl-CoA + H2O (R04170, EC 4.2.1.17). Catalysed by enoyl-CoA hydratase: Dvina_07720; 3-hydroxyacyl-CoA dehydrogenase / enoyl-CoA hydratase / 3-hydroxybutyryl-CoA epimerase: Dvina_18445, Dvina_27630.
11) (S)-3-Hydroxydodecanoyl-CoA <=> 3-Oxododecanoyl-CoA. (S)-3-Hydroxydodecanoyl-CoA + NAD+ <=> 3-Oxododecanoyl-CoA + NADH + H+ (R04741, EC 1.1.1.35). Catalysed by 3-hydroxyacyl-CoA dehydrogenase / enoyl-CoA hydratase / 3-hydroxybutyryl-CoA epimerase: Dvina_18445, Dvina_27630.
12) 3-Oxododecanoyl-CoA <=> Decanoyl-CoA + Acetyl-CoA. Decanoyl-CoA + Acetyl-CoA <=> CoA + 3-Oxododecanoyl-CoA (R04742, EC 2.3.1.16). Catalysed by acetyl-CoA acyltransferase: Dvina_09355, Dvina_12705, Dvina_12820, Dvina_21450.
13) Decanoyl-CoA <=> trans-Dec-2-enoyl-CoA. Decanoyl-CoA + FAD <=> trans-Dec-2-enoyl-CoA + FADH2 (R04754, EC 1.3.8.7, 1.3.8.8). Catalysed by acyl-CoA dehydrogenase: Dvina_02950, Dvina_09580, Dvina_12735, Dvina_12800; long-chain-acyl-CoA dehydrogenase: Dvina_08840.
14) trans-Dec-2-enoyl-CoA <=> (S)-Hydroxydecanoyl-CoA. (S)-Hydroxydecanoyl-CoA <=> trans-Dec-2-enoyl-CoA + H2O (R04744, EC 4.2.1.17). Catalysed by enoyl-CoA hydratase: Dvina_07720; 3-hydroxyacyl-CoA dehydrogenase / enoyl-CoA hydratase / 3-hydroxybutyryl-CoA epimerase: Dvina_18445, Dvina_27630.
15) (S)-Hydroxydecanoyl-CoA <=> 3-Oxodecanoyl-CoA. Reaction R04743. No gene is listed for this step.
16) 3-Oxodecanoyl-CoA <=> Octanoyl-CoA + Acetyl-CoA. Octanoyl-CoA + Acetyl-CoA <=> CoA + 3-Oxodecanoyl-CoA (R03778, EC 2.3.1.16). Catalysed by acetyl-CoA acyltransferase: Dvina_09355, Dvina_12705, Dvina_12820, Dvina_21450.
17) Octanoyl-CoA <=> trans-Oct-2-enoyl-CoA. Octanoyl-CoA + FAD <=> trans-Oct-2-enoyl-CoA + FADH2 (R03777, EC 1.3.8.7, 1.3.8.8). Catalysed by acyl-CoA dehydrogenase: Dvina_02950, Dvina_09580, Dvina_12735, Dvina_12800; long-chain-acyl-CoA dehydrogenase: Dvina_08840.
18) trans-Oct-2-enoyl-CoA <=> (S)-3-Hydroxyoctanoyl-CoA. (S)-3-Hydroxyoctanoyl-CoA <=> trans-Oct-2-enoyl-CoA + H2O (R04746, EC 4.2.1.17). Catalysed by enoyl-CoA hydratase: Dvina_07720; 3-hydroxyacyl-CoA dehydrogenase / enoyl-CoA hydratase / 3-hydroxybutyryl-CoA epimerase: Dvina_18445, Dvina_27630.
19) (S)-3-Hydroxyoctanoyl-CoA <=> 3-Oxooctanoyl-CoA. (S)-3-Hydroxyoctanoyl-CoA + NAD+ <=> 3-Oxooctanoyl-CoA + NADH + H+ (R04745, EC 1.1.1.35). Catalysed by 3-hydroxyacyl-CoA dehydrogenase / enoyl-CoA hydratase / 3-hydroxybutyryl-CoA epimerase: Dvina_18445, Dvina_27630.
20) 3-Oxooctanoyl-CoA <=> Hexanoyl-CoA + Acetyl-CoA. Hexanoyl-CoA + Acetyl-CoA <=> CoA + 3-Oxooctanoyl-CoA (R04747, EC 2.3.1.16). Catalysed by acetyl-CoA acyltransferase: Dvina_09355, Dvina_12705, Dvina_12820, Dvina_21450.
21) Hexanoyl-CoA <=> trans-Hex-2-enoyl-CoA. Hexanoyl-CoA + FAD <=> trans-Hex-2-enoyl-CoA + FADH2 (R04751, EC 1.3.8.7, 1.3.8.8). Catalysed by acyl-CoA dehydrogenase: Dvina_02950, Dvina_09580, Dvina_12735, Dvina_12800; long-chain-acyl-CoA dehydrogenase: Dvina_08840.
22) trans-Hex-2-enoyl-CoA <=> (S)-Hydroxyhexanoyl-CoA. (S)-Hydroxyhexanoyl-CoA <=> trans-Hex-2-enoyl-CoA + H2O (R04749, EC 4.2.1.17). Catalysed by enoyl-CoA hydratase: Dvina_07720; 3-hydroxyacyl-CoA dehydrogenase / enoyl-CoA hydratase / 3-hydroxybutyryl-CoA epimerase: Dvina_18445, Dvina_27630.
23) (S)-Hydroxyhexanoyl-CoA <=> 3-Oxohexanoyl-CoA. (S)-Hydroxyhexanoyl-CoA + NAD+ <=> 3-Oxohexanoyl-CoA + NADH + H+ (R04748, EC 1.1.1.35). Catalysed by 3-hydroxyacyl-CoA dehydrogenase / enoyl-CoA hydratase / 3-hydroxybutyryl-CoA epimerase: Dvina_18445, Dvina_27630.
24) 3-Oxohexanoyl-CoA <=> Butanoyl-CoA + Acetyl-CoA. Acetyl-CoA + Butanoyl-CoA <=> CoA + 3-Oxohexanoyl-CoA (R01177, EC 2.3.1.16, 2.3.1.9). Catalysed by acetyl-CoA C-acetyltransferase: Dvina_07615, Dvina_14570, Dvina_14575, Dvina_21465, Dvina_27635, Dvina_49060, Dvina_52350; acetyl-CoA acyltransferase: Dvina_09355, Dvina_12705, Dvina_12820, Dvina_21450.
25) Butanoyl-CoA <=> Crotonoyl-CoA. Butanoyl-CoA + FAD <=> FADH2 + Crotonoyl-CoA (R01175, EC 1.3.8.7). Catalysed by acyl-CoA dehydrogenase: Dvina_02950, Dvina_09580, Dvina_12735, Dvina_12800.
26) Crotonoyl-CoA <=> (S)-3-Hydroxybutanoyl-CoA. (S)-3-Hydroxybutanoyl-CoA <=> Crotonoyl-CoA + H2O (R03026, EC 4.2.1.17). Catalysed by enoyl-CoA hydratase: Dvina_07720; 3-hydroxyacyl-CoA dehydrogenase / enoyl-CoA hydratase / 3-hydroxybutyryl-CoA epimerase: Dvina_18445, Dvina_27630.
27) (S)-3-Hydroxybutanoyl-CoA <=> Acetoacetyl-CoA. (S)-3-Hydroxybutanoyl-CoA + NAD+ <=> Acetoacetyl-CoA + NADH + H+ (R01975, EC 1.1.1.35). Catalysed by 3-hydroxyacyl-CoA dehydrogenase / enoyl-CoA hydratase / 3-hydroxybutyryl-CoA epimerase: Dvina_18445, Dvina_27630.
28) Acetoacetyl-CoA <=> Acetyl-CoA. 2 Acetyl-CoA <=> CoA + Acetoacetyl-CoA (R00238, EC 2.3.1.16, 2.3.1.9). Catalysed by acetyl-CoA C-acetyltransferase: Dvina_07615, Dvina_14570, Dvina_14575, Dvina_21465, Dvina_27635, Dvina_49060, Dvina_52350; acetyl-CoA acyltransferase: Dvina_09355, Dvina_12705, Dvina_12820, Dvina_21450.

[Citrate cycle (TCA cycle, Krebs cycle) (module M00009, complete in this genome)]
1) Acetyl-CoA + Oxaloacetate <=> Citrate. Citrate + CoA <=> Acetyl-CoA + H2O + Oxaloacetate (R00351, EC 2.3.3.1, 2.3.3.3). Catalysed by citrate synthase: Dvina_11520, Dvina_32965, Dvina_45870, Dvina_50605; citrate (Re)-synthase: Dvina_45875.
2) Citrate <=> Isocitrate. Citrate <=> cis-Aconitate + H2O (R01325, EC 4.2.1.3). Catalysed by aconitate hydratase A / 2-methylisocitrate dehydratase: Dvina_10360. Then: Isocitrate <=> cis-Aconitate + H2O (R01900, EC 4.2.1.3). Catalysed by aconitate hydratase A / 2-methylisocitrate dehydratase: Dvina_10360. Alternatively: Citrate <=> Isocitrate (R01324, EC 4.2.1.3). Catalysed by aconitate hydratase A / 2-methylisocitrate dehydratase: Dvina_10360.
3) Isocitrate <=> 2-Oxoglutarate. Isocitrate + NADP+ <=> Oxalosuccinate + NADPH + H+ (R01899, EC 1.1.1.42). Catalysed by isocitrate dehydrogenase: Dvina_49305. Then: Oxalosuccinate <=> 2-Oxoglutarate + CO2 (R00268, EC 1.1.1.42). Catalysed by isocitrate dehydrogenase: Dvina_49305. Alternatively: Isocitrate + NADP+ <=> 2-Oxoglutarate + CO2 + NADPH + H+ (R00267, EC 1.1.1.42). Catalysed by isocitrate dehydrogenase: Dvina_49305.
4) 2-Oxoglutarate + Enzyme N6-(lipoyl)lysine => [Dihydrolipoyllysine-residue succinyltransferase] S-succinyldihydrolipoyllysine. 2-Oxoglutarate + Thiamin diphosphate <=> 3-Carboxy-1-hydroxypropyl-ThPP + CO2 (R00621, EC 1.2.4.2). Catalysed by multifunctional 2-oxoglutarate metabolism enzyme: Dvina_06620. Then: 3-Carboxy-1-hydroxypropyl-ThPP + Enzyme N6-(lipoyl)lysine <=> [Dihydrolipoyllysine-residue succinyltransferase] S-succinyldihydrolipoyllysine + Thiamin diphosphate (R03316, EC 1.2.4.2). Catalysed by multifunctional 2-oxoglutarate metabolism enzyme: Dvina_06620. Alternatively: 2-Oxoglutarate + Enzyme N6-(lipoyl)lysine <=> [Dihydrolipoyllysine-residue succinyltransferase] S-succinyldihydrolipoyllysine + CO2 (R01700, EC 1.2.4.2). Catalysed by multifunctional 2-oxoglutarate metabolism enzyme: Dvina_06620.
5) [Dihydrolipoyllysine-residue succinyltransferase] S-succinyldihydrolipoyllysine => Succinyl-CoA + Enzyme N6-(dihydrolipoyl)lysine. Succinyl-CoA + Enzyme N6-(dihydrolipoyl)lysine <=> CoA + [Dihydrolipoyllysine-residue succinyltransferase] S-succinyldihydrolipoyllysine (R02570, EC 2.3.1.61). Catalysed by 2-oxoglutarate dehydrogenase E2 component (dihydrolipoamide succinyltransferase): Dvina_06045; multifunctional 2-oxoglutarate metabolism enzyme: Dvina_06620.
6) Enzyme N6-(dihydrolipoyl)lysine <=> Enzyme N6-(lipoyl)lysine. Enzyme N6-(dihydrolipoyl)lysine + NAD+ <=> Enzyme N6-(lipoyl)lysine + NADH + H+ (R07618, EC 1.8.1.4). Catalysed by dihydrolipoyl dehydrogenase: lpdA (Dvina_44460), lpdA (Dvina_44885).
Alternative to steps 4-5: 2-Oxoglutarate <=> Succinyl-CoA. 2 Reduced ferredoxin + Succinyl-CoA + CO2 + 2 H+ <=> 2 Oxidized ferredoxin + 2-Oxoglutarate + CoA (R01197, EC 1.2.7.11, 1.2.7.3). Catalysed by 2-oxoglutarate/2-oxoacid ferredoxin oxidoreductase subunit alpha: Dvina_03900, Dvina_21590; 2-oxoglutarate/2-oxoacid ferredoxin oxidoreductase subunit beta: Dvina_03905, Dvina_21595; 2-oxoglutarate ferredoxin oxidoreductase subunit delta: Dvina_21605; 2-oxoglutarate ferredoxin oxidoreductase subunit gamma: Dvina_21585.
7) Succinyl-CoA <=> Succinate. ATP + Succinate + CoA <=> ADP + Orthophosphate + Succinyl-CoA (R00405, EC 6.2.1.5). Catalysed by succinyl-CoA synthetase alpha subunit: sucD (Dvina_49355); succinyl-CoA synthetase beta subunit: sucC (Dvina_49360).
8) Succinate <=> Fumarate. Quinone + Succinate <=> Hydroquinone + Fumarate (R02164, EC 1.3.5.1). Catalysed by succinate dehydrogenase flavoprotein subunit: Dvina_05135, Dvina_14070; succinate dehydrogenase iron-sulfur subunit: Dvina_05130, Dvina_14075; succinate dehydrogenase cytochrome b subunit: Dvina_14065.
9) Fumarate <=> (S)-Malate. (S)-Malate <=> Fumarate + H2O (R01082, EC 4.2.1.2). Catalysed by fumarate hydratase, class I: Dvina_01390; fumarate hydratase, class II: Dvina_01620.
10) (S)-Malate <=> Oxaloacetate. (S)-Malate + NAD+ <=> Oxaloacetate + NADH + H+ (R00342, EC 1.1.1.37). Catalysed by malate dehydrogenase: Dvina_27905.

[Pentose phosphate pathway (Pentose phosphate cycle) (module M00004, complete in this genome)]
1) beta-D-Glucose 6-phosphate <=> D-Glucono-1,5-lactone 6-phosphate. beta-D-Glucose 6-phosphate + NADP+ <=> D-Glucono-1,5-lactone 6-phosphate + NADPH + H+ (R02736, EC 1.1.1.363, 1.1.1.49). Catalysed by glucose-6-phosphate 1-dehydrogenase: Dvina_10125, zwf (Dvina_14790). Alternatively: beta-D-Glucose 6-phosphate + NAD+ <=> D-Glucono-1,5-lactone 6-phosphate + NADH + H+ (R10907, EC 1.1.1.363). Catalysed by glucose-6-phosphate 1-dehydrogenase: Dvina_10125, zwf.
2) D-Glucono-1,5-lactone 6-phosphate <=> 6-Phospho-D-gluconate. D-Glucono-1,5-lactone 6-phosphate + H2O <=> 6-Phospho-D-gluconate (R02035, EC 3.1.1.31). Catalysed by 6-phosphogluconolactonase: pgl (Dvina_10115).
3) 6-Phospho-D-gluconate <=> D-Ribulose 5-phosphate. 6-Phospho-D-gluconate + NADP+ <=> D-Ribulose 5-phosphate + CO2 + NADPH + H+ (R01528, EC 1.1.1.44). Catalysed by 6-phosphogluconate dehydrogenase: gnd (Dvina_00015), gndA (Dvina_39745). Alternatively: 6-Phospho-D-gluconate + NAD+ <=> D-Ribulose 5-phosphate + CO2 + NADH + H+ (R10221, EC 1.1.1.343). Catalysed by 6-phosphogluconate dehydrogenase: gnd, gndA.
4) D-Ribulose 5-phosphate <=> D-Xylulose 5-phosphate (R01529, EC 5.1.3.1). Catalysed by ribulose-phosphate 3-epimerase: rpe (Dvina_42005).
5) From the product of step 3: D-Ribulose 5-phosphate <=> D-Ribose 5-phosphate. D-Ribose 5-phosphate <=> D-Ribulose 5-phosphate (R01056, EC 5.3.1.6). Catalysed by ribose 5-phosphate isomerase B: Dvina_13640, Dvina_47910.
6) D-Ribose 5-phosphate + D-Xylulose 5-phosphate <=> Sedoheptulose 7-phosphate + D-Glyceraldehyde 3-phosphate. Sedoheptulose 7-phosphate + D-Glyceraldehyde 3-phosphate <=> D-Ribose 5-phosphate + D-Xylulose 5-phosphate (R01641, EC 2.2.1.1). Catalysed by transketolase: Dvina_10140, Dvina_38220, Dvina_38225.
7) Sedoheptulose 7-phosphate + D-Glyceraldehyde 3-phosphate <=> D-Erythrose 4-phosphate + D-Fructose 6-phosphate (R08575, EC 2.2.1.2). Catalysed by transaldolase: tal (Dvina_10135).
8) D-Erythrose 4-phosphate + D-Xylulose 5-phosphate <=> D-Fructose 6-phosphate + D-Glyceraldehyde 3-phosphate. D-Fructose 6-phosphate + D-Glyceraldehyde 3-phosphate <=> D-Erythrose 4-phosphate + D-Xylulose 5-phosphate (R01067, EC 2.2.1.1). Catalysed by transketolase: Dvina_10140, Dvina_38220, Dvina_38225.
9) D-Fructose 6-phosphate <=> alpha-D-Glucose 6-phosphate. alpha-D-Glucose 6-phosphate <=> D-Fructose 6-phosphate (R13199, EC 5.3.1.9). Catalysed by glucose-6-phosphate isomerase: Dvina_10130, pgi (Dvina_34660); glucose/mannose-6-phosphate isomerase: Dvina_48600.
10) alpha-D-Glucose 6-phosphate <=> beta-D-Glucose 6-phosphate (R02739, EC 5.3.1.9). Catalysed by glucose-6-phosphate isomerase: Dvina_10130, pgi; glucose/mannose-6-phosphate isomerase: Dvina_48600.

[Valine/isoleucine biosynthesis, pyruvate => valine / 2-oxobutanoate => isoleucine (module M00019, complete in this genome)]
1) Pyruvate <=> (S)-2-Acetolactate. (S)-2-Acetolactate + CO2 <=> 2 Pyruvate (R00226, EC 2.2.1.6). Catalysed by acetolactate synthase I/II/III large subunit: Dvina_07905; acetolactate synthase I/III small subunit: ilvN (Dvina_07900).
2) (S)-2-Acetolactate <=> 3-Hydroxy-3-methyl-2-oxobutanoic acid (R05071, EC 1.1.1.86). Catalysed by ketol-acid reductoisomerase: ilvC (Dvina_07895).
3) 3-Hydroxy-3-methyl-2-oxobutanoic acid => (R)-2,3-Dihydroxy-3-methylbutanoate. (R)-2,3-Dihydroxy-3-methylbutanoate + NADP+ <=> 3-Hydroxy-3-methyl-2-oxobutanoic acid + NADPH + H+ (R04440, EC 1.1.1.86). Catalysed by ketol-acid reductoisomerase: ilvC.
Alternative to steps 2-3: (S)-2-Acetolactate => (R)-2,3-Dihydroxy-3-methylbutanoate. (R)-2,3-Dihydroxy-3-methylbutanoate + NADP+ <=> (S)-2-Acetolactate + NADPH + H+ (R04439, EC 1.1.1.86). Catalysed by ketol-acid reductoisomerase: ilvC.
4) (R)-2,3-Dihydroxy-3-methylbutanoate <=> 3-Methyl-2-oxobutanoic acid. (R)-2,3-Dihydroxy-3-methylbutanoate <=> 3-Methyl-2-oxobutanoic acid + H2O (R04441, EC 4.2.1.9). Catalysed by dihydroxy-acid dehydratase: ilvD (Dvina_07910).
5) 3-Methyl-2-oxobutanoic acid <=> L-Valine. L-Valine + 2-Oxoglutarate <=> 3-Methyl-2-oxobutanoic acid + L-Glutamate (R01214, EC 2.6.1.42). Catalysed by branched-chain amino acid aminotransferase: Dvina_07935, Dvina_46435, Dvina_50490.
6) New starting compound: 2-Oxobutanoate <=> (S)-2-Aceto-2-hydroxybutanoate. Pyruvate + 2-Oxobutanoate <=> (S)-2-Aceto-2-hydroxybutanoate + CO2 (R08648, EC 2.2.1.6). Catalysed by acetolactate synthase I/II/III large subunit: Dvina_07905; acetolactate synthase I/III small subunit: ilvN.
7) (S)-2-Aceto-2-hydroxybutanoate <=> (R)-3-Hydroxy-3-methyl-2-oxopentanoate (R05069, EC 1.1.1.86). Catalysed by ketol-acid reductoisomerase: ilvC.
8) (R)-3-Hydroxy-3-methyl-2-oxopentanoate => (R)-2,3-Dihydroxy-3-methylpentanoate. (R)-2,3-Dihydroxy-3-methylpentanoate + NADP+ <=> (R)-3-Hydroxy-3-methyl-2-oxopentanoate + NADPH + H+ (R05068, EC 1.1.1.86). Catalysed by ketol-acid reductoisomerase: ilvC.
9) (R)-2,3-Dihydroxy-3-methylpentanoate <=> (S)-3-Methyl-2-oxopentanoic acid. (R)-2,3-Dihydroxy-3-methylpentanoate <=> (S)-3-Methyl-2-oxopentanoic acid + H2O (R05070, EC 4.2.1.9). Catalysed by dihydroxy-acid dehydratase: ilvD.
10) (S)-3-Methyl-2-oxopentanoic acid <=> L-Isoleucine. L-Isoleucine + 2-Oxoglutarate <=> (S)-3-Methyl-2-oxopentanoic acid + L-Glutamate (R02199, EC 2.6.1.42). Catalysed by branched-chain amino acid aminotransferase: Dvina_07935, Dvina_46435, Dvina_50490.

[De novo purine biosynthesis, PRPP + glutamine => IMP (module M00048, complete in this genome)]
1) 5-Phospho-alpha-D-ribose 1-diphosphate + L-Glutamine <=> 5-Phosphoribosylamine. 5-Phosphoribosylamine + Diphosphate + L-Glutamate <=> L-Glutamine + 5-Phospho-alpha-D-ribose 1-diphosphate + H2O (R01072, EC 2.4.2.14). Catalysed by amidophosphoribosyltransferase: Dvina_52165.
2) 5-Phosphoribosylamine <=> 5'-Phosphoribosylglycinamide. ATP + 5-Phosphoribosylamine + Glycine <=> ADP + Orthophosphate + 5'-Phosphoribosylglycinamide (R04144, EC 6.3.4.13). Catalysed by phosphoribosylamine---glycine ligase: purD (Dvina_53395).
3) 5'-Phosphoribosylglycinamide <=> 5'-Phosphoribosyl-N-formylglycinamide. 10-Formyltetrahydrofolate + 5'-Phosphoribosylglycinamide <=> Tetrahydrofolate + 5'-Phosphoribosyl-N-formylglycinamide (R04325, EC 2.1.2.2). Catalysed by phosphoribosylglycinamide formyltransferase 1: Dvina_49340.
4) 5'-Phosphoribosyl-N-formylglycinamide <=> 2-(Formamido)-N1-(5'-phosphoribosyl)acetamidine. ATP + 5'-Phosphoribosyl-N-formylglycinamide + L-Glutamine + H2O <=> ADP + Orthophosphate + 2-(Formamido)-N1-(5'-phosphoribosyl)acetamidine + L-Glutamate (R04463, EC 6.3.5.3). Catalysed by phosphoribosylformylglycinamidine synthase subunit PurS: purS (Dvina_52335); phosphoribosylformylglycinamidine synthase subunit PurQ / glutaminase: purQ (Dvina_52330); phosphoribosylformylglycinamidine synthase subunit PurL: purL (Dvina_52325).
5) 2-(Formamido)-N1-(5'-phosphoribosyl)acetamidine <=> Aminoimidazole ribotide. ATP + 2-(Formamido)-N1-(5'-phosphoribosyl)acetamidine <=> ADP + Orthophosphate + Aminoimidazole ribotide (R04208, EC 6.3.3.1). Catalysed by phosphoribosylformylglycinamidine cyclo-ligase: Dvina_52170.
6) Aminoimidazole ribotide <=> 5-Carboxyamino-1-(5-phospho-D-ribosyl)imidazole. ATP + Aminoimidazole ribotide + HCO3- <=> ADP + Orthophosphate + 5-Carboxyamino-1-(5-phospho-D-ribosyl)imidazole (R07404, EC 6.3.4.18). Catalysed by 5-(carboxyamino)imidazole ribonucleotide synthase: Dvina_48905.
7) 5-Carboxyamino-1-(5-phospho-D-ribosyl)imidazole <=> 1-(5-Phospho-D-ribosyl)-5-amino-4-imidazolecarboxylate (R07405, EC 5.4.99.18). Catalysed by 5-(carboxyamino)imidazole ribonucleotide mutase: purE (Dvina_48900).
8) 1-(5-Phospho-D-ribosyl)-5-amino-4-imidazolecarboxylate <=> 1-(5'-Phosphoribosyl)-5-amino-4-(N-succinocarboxamide)-imidazole. ATP + 1-(5-Phospho-D-ribosyl)-5-amino-4-imidazolecarboxylate + L-Aspartate <=> ADP + Orthophosphate + 1-(5'-Phosphoribosyl)-5-amino-4-(N-succinocarboxamide)-imidazole (R04591, EC 6.3.2.6). Catalysed by phosphoribosylaminoimidazole-succinocarboxamide synthase: Dvina_43230.
9) 1-(5'-Phosphoribosyl)-5-amino-4-(N-succinocarboxamide)-imidazole <=> 1-(5'-Phosphoribosyl)-5-amino-4-imidazolecarboxamide. 1-(5'-Phosphoribosyl)-5-amino-4-(N-succinocarboxamide)-imidazole <=> Fumarate + 1-(5'-Phosphoribosyl)-5-amino-4-imidazolecarboxamide (R04559, EC 4.3.2.2). Catalysed by adenylosuccinate lyase: Dvina_52340.
10) 1-(5'-Phosphoribosyl)-5-amino-4-imidazolecarboxamide <=> 1-(5'-Phosphoribosyl)-5-formamido-4-imidazolecarboxamide. 10-Formyltetrahydrofolate + 1-(5'-Phosphoribosyl)-5-amino-4-imidazolecarboxamide <=> Tetrahydrofolate + 1-(5'-Phosphoribosyl)-5-formamido-4-imidazolecarboxamide (R04560, EC 2.1.2.3). Catalysed by phosphoribosylaminoimidazolecarboxamide formyltransferase / IMP cyclohydrolase: Dvina_16875, purH (Dvina_49335).
11) 1-(5'-Phosphoribosyl)-5-formamido-4-imidazolecarboxamide <=> IMP. IMP + H2O <=> 1-(5'-Phosphoribosyl)-5-formamido-4-imidazolecarboxamide (R01127, EC 3.5.4.10). Catalysed by phosphoribosylaminoimidazolecarboxamide formyltransferase / IMP cyclohydrolase: Dvina_16875, purH.

[Glycolysis (Embden-Meyerhof pathway), glucose => pyruvate (module M00001, complete in this genome)]
1) alpha-D-Glucose <=> alpha-D-Glucose 6-phosphate. ATP + alpha-D-Glucose <=> ADP + alpha-D-Glucose 6-phosphate (R01786, EC 2.7.1.2). Catalysed by glucokinase: Dvina_02655, Dvina_40160, Dvina_43265, Dvina_44615. Alternatively: Polyphosphate + alpha-D-Glucose <=> Polyphosphate + alpha-D-Glucose 6-phosphate (R02189, EC 2.7.1.63). Catalysed by polyphosphate glucokinase: Dvina_27855, Dvina_40150.
2) alpha-D-Glucose 6-phosphate <=> D-Fructose 6-phosphate. Reaction R13199 (Dvina_10130, pgi, Dvina_48600), as in step 9 of module M00004.
3) D-Fructose 6-phosphate <=> D-Fructose 1,6-bisphosphate. ATP + D-Fructose 6-phosphate <=> ADP + D-Fructose 1,6-bisphosphate (R00756, EC 2.7.1.11). Catalysed by 6-phosphofructokinase 1: Dvina_15280; ATP-dependent phosphofructokinase / diphosphate-dependent phosphofructokinase: Dvina_44550.
4) D-Fructose 1,6-bisphosphate <=> Glycerone phosphate + D-Glyceraldehyde 3-phosphate (R01068, EC 4.1.2.13). Catalysed by fructose-bisphosphate aldolase, class II: Dvina_10435, fbaA (Dvina_53430); fructose-bisphosphate aldolase, class I: Dvina_32270.
5) Glycerone phosphate <=> D-Glyceraldehyde 3-phosphate. D-Glyceraldehyde 3-phosphate <=> Glycerone phosphate (R01015, EC 5.3.1.1). Catalysed by triosephosphate isomerase (TIM): Dvina_10095.
6) D-Glyceraldehyde 3-phosphate <=> 3-Phospho-D-glyceroyl phosphate. D-Glyceraldehyde 3-phosphate + Orthophosphate + NAD+ <=> 3-Phospho-D-glyceroyl phosphate + NADH + H+ (R01061, EC 1.2.1.12). Catalysed by glyceraldehyde 3-phosphate dehydrogenase (phosphorylating): gap (Dvina_10085), gap (Dvina_23545), gap (Dvina_28650).
7) 3-Phospho-D-glyceroyl phosphate <=> 3-Phospho-D-glycerate. ATP + 3-Phospho-D-glycerate <=> ADP + 3-Phospho-D-glyceroyl phosphate (R01512, EC 2.7.2.3). Catalysed by phosphoglycerate kinase: Dvina_10090.
8) 3-Phospho-D-glycerate <=> 2-Phospho-D-glycerate. 2-Phospho-D-glycerate <=> 3-Phospho-D-glycerate (R01518, EC 5.4.2.11). Catalysed by 2,3-bisphosphoglycerate-dependent phosphoglycerate mutase: Dvina_03630; 2,3-bisphosphoglycerate-dependent phosphoglycerate mutase: Dvina_18045.
9) 2-Phospho-D-glycerate <=> Phosphoenolpyruvate. 2-Phospho-D-glycerate <=> Phosphoenolpyruvate + H2O (R00658, EC 4.2.1.11). Catalysed by enolase 1/2/3: eno (Dvina_15645), eno (Dvina_49195).
10) Phosphoenolpyruvate <=> Pyruvate. ATP + Pyruvate <=> ADP + Phosphoenolpyruvate (R00200, EC 2.7.1.40). Catalysed by pyruvate kinase: pyk (Dvina_09710).

[Histidine biosynthesis, PRPP => histidine (module M00026, complete in this genome)]
1) 5-Phospho-alpha-D-ribose 1-diphosphate <=> 1-(5-Phospho-D-ribosyl)-ATP. 1-(5-Phospho-D-ribosyl)-ATP + Diphosphate <=> ATP + 5-Phospho-alpha-D-ribose 1-diphosphate (R01071, EC 2.4.2.17). Catalysed by ATP phosphoribosyltransferase: Dvina_41950.
2) 1-(5-Phospho-D-ribosyl)-ATP <=> Phosphoribosyl-AMP. 1-(5-Phospho-D-ribosyl)-ATP + H2O <=> Phosphoribosyl-AMP + Diphosphate (R04035, EC 3.6.1.31). Catalysed by phosphoribosyl-ATP pyrophosphohydrolase: Dvina_41955.
3) Phosphoribosyl-AMP <=> 5-(5-Phospho-D-ribosylaminoformimino)-1-(5-phosphoribosyl)-imidazole-4-carboxamide. Phosphoribosyl-AMP + H2O <=> 5-(5-Phospho-D-ribosylaminoformimino)-1-(5-phosphoribosyl)-imidazole-4-carboxamide (R04037, EC 3.5.4.19). Catalysed by phosphoribosyl-AMP cyclohydrolase: hisI (Dvina_43920).
4) 5-(5-Phospho-D-ribosylaminoformimino)-1-(5-phosphoribosyl)-imidazole-4-carboxamide <=> N-(5'-Phospho-D-1'-ribulosylformimino)-5-amino-1-(5''-phospho-D-ribosyl)-4-imidazolecarboxamide (R04640, EC 5.3.1.16). Catalysed by phosphoribosyl isomerase A: priA (Dvina_43995).
5) N-(5'-Phospho-D-1'-ribulosylformimino)-5-amino-1-(5''-phospho-D-ribosyl)-4-imidazolecarboxamide <=> D-erythro-1-(Imidazol-4-yl)glycerol 3-phosphate. N-(5'-Phospho-D-1'-ribulosylformimino)-5-amino-1-(5''-phospho-D-ribosyl)-4-imidazolecarboxamide + L-Glutamine <=> D-erythro-1-(Imidazol-4-yl)glycerol 3-phosphate + 1-(5'-Phosphoribosyl)-5-amino-4-imidazolecarboxamide + L-Glutamate (R04558, EC 4.3.2.10). Catalysed by imidazole glycerol-phosphate synthase subunit HisF: hisF (Dvina_43990); imidazole glycerol-phosphate synthase subunit HisH: hisH (Dvina_44005).
6) D-erythro-1-(Imidazol-4-yl)glycerol 3-phosphate <=> 3-(Imidazol-4-yl)-2-oxopropyl phosphate. D-erythro-1-(Imidazol-4-yl)glycerol 3-phosphate <=> 3-(Imidazol-4-yl)-2-oxopropyl phosphate + H2O (R03457, EC 4.2.1.19). Catalysed by imidazoleglycerol-phosphate dehydratase: hisB (Dvina_44015).
7) 3-(Imidazol-4-yl)-2-oxopropyl phosphate <=> L-Histidinol phosphate. L-Histidinol phosphate + 2-Oxoglutarate <=> 3-(Imidazol-4-yl)-2-oxopropyl phosphate + L-Glutamate (R03243, EC 2.6.1.9). Catalysed by histidinol-phosphate aminotransferase: hisC (Dvina_01325), Dvina_44020, Dvina_46710.
8) L-Histidinol phosphate <=> L-Histidinol. L-Histidinol phosphate + H2O <=> L-Histidinol + Orthophosphate (R03013, EC 3.1.3.15). Catalysed by histidinol-phosphatase (PHP family): Dvina_13530; histidinol-phosphatase: hisN (Dvina_06400).
9) L-Histidinol <=> L-Histidinal. L-Histidinol + NAD+ <=> L-Histidinal + NADH + H+ (R03012, EC 1.1.1.23). Catalysed by histidinol dehydrogenase: hisD (Dvina_44025).
10) L-Histidinal <=> L-Histidine. L-Histidinal + H2O + NAD+ <=> L-Histidine + NADH + H+ (R01163, EC 1.1.1.23). Catalysed by histidinol dehydrogenase: hisD.

[Lysine biosynthesis, succinyl-DAP pathway, aspartate => lysine (module M00016, complete in this genome)]
1) L-Aspartate <=> 4-Phospho-L-aspartate. ATP + L-Aspartate <=> ADP + 4-Phospho-L-aspartate (R00480, EC 2.7.2.4). Catalysed by aspartate kinase: Dvina_50725.
2) 4-Phospho-L-aspartate <=> L-Aspartate 4-semialdehyde. L-Aspartate 4-semialdehyde + Orthophosphate + NADP+ <=> 4-Phospho-L-aspartate + NADPH + H+ (R02291, EC 1.2.1.11). Catalysed by aspartate-semialdehyde dehydrogenase: Dvina_44710, Dvina_50720.
3) L-Aspartate 4-semialdehyde <=> (2S,4S)-4-Hydroxy-2,3,4,5-tetrahydrodipicolinate. L-Aspartate 4-semialdehyde + Pyruvate <=> (2S,4S)-4-Hydroxy-2,3,4,5-tetrahydrodipicolinate + H2O (R10147, EC 4.3.3.7). Catalysed by 4-hydroxy-tetrahydrodipicolinate synthase: dapA (Dvina_08705), Dvina_20700, Dvina_35935.
4) (2S,4S)-4-Hydroxy-2,3,4,5-tetrahydrodipicolinate <=> 2,3,4,5-Tetrahydrodipicolinate. 2,3,4,5-Tetrahydrodipicolinate + NAD+ + H2O <=> (2S,4S)-4-Hydroxy-2,3,4,5-tetrahydrodipicolinate + NADH + H+ (R04198, EC 1.17.1.8). Catalysed by 4-hydroxy-tetrahydrodipicolinate reductase: Dvina_08675, Dvina_24690. Alternatively: 2,3,4,5-Tetrahydrodipicolinate + NADP+ + H2O <=> (2S,4S)-4-Hydroxy-2,3,4,5-tetrahydrodipicolinate + NADPH + H+ (R04199, EC 1.17.1.8). Catalysed by 4-hydroxy-tetrahydrodipicolinate reductase: Dvina_08675, Dvina_24690.
5) 2,3,4,5-Tetrahydrodipicolinate <=> N-Succinyl-2-L-amino-6-oxoheptanedioate. Succinyl-CoA + 2,3,4,5-Tetrahydrodipicolinate + H2O <=> CoA + N-Succinyl-2-L-amino-6-oxoheptanedioate (R04365, EC 2.3.1.117). Catalysed by 2,3,4,5-tetrahydropyridine-2,6-dicarboxylate N-succinyltransferase: Dvina_05200.
6) N-Succinyl-2-L-amino-6-oxoheptanedioate <=> N-Succinyl-LL-2,6-diaminoheptanedioate. N-Succinyl-LL-2,6-diaminoheptanedioate + 2-Oxoglutarate <=> N-Succinyl-2-L-amino-6-oxoheptanedioate + L-Glutamate (R04475, EC 2.6.1.17). Catalysed by acetylornithine/N-succinyldiaminopimelate aminotransferase: Dvina_41855; N-succinyldiaminopimelate aminotransferase: Dvina_08400.
7) N-Succinyl-LL-2,6-diaminoheptanedioate <=> LL-2,6-Diaminoheptanedioate. N-Succinyl-LL-2,6-diaminoheptanedioate + H2O <=> Succinate + LL-2,6-Diaminoheptanedioate (R02734, EC 3.5.1.18). Catalysed by succinyl-diaminopimelate desuccinylase: Dvina_05210.
8) LL-2,6-Diaminoheptanedioate <=> meso-2,6-Diaminoheptanedioate (R02735, EC 5.1.1.7). Catalysed by diaminopimelate epimerase: Dvina_08940.
